SRR9205575.asm1 (Gibbons-Lab/2021_microbiome_course_data): Arginine and proline metabolism
Organism: an organism or community that the file does not name
36 reactions and 19 genes.
The model file names no subsystems; reactions are grouped by the subsystem or pathway that their identifiers have in BiGG, VMH, KEGG or MetaCyc, so a group may be only a fragment of its pathway.

- 4-Aminobutanoate + 2-Oxoglutarate => L-Glutamate + Succinic semialdehyde in the cytosol. 4-aminobutyrate transaminase (EC 2.6.1.19), encoded by k141_47_158. Rhea 23352, 23353; KEGG R01648; MetaNetX MNXR95186.
- N2-Acetyl-L-ornithine + 2-Oxoglutarate <=> N-Acetyl-L-glutamate 5-semialdehyde + L-Glutamate in the cytosol. Acetylornithine transaminase (EC 2.6.1.11), encoded by k141_47_158. Rhea 18049, 18050; KEGG R02283; MetaNetX MNXR95388.
- N-Acetyl-L-glutamate 5-semialdehyde + Nicotinamide adenine dinucleotide phosphate + Phosphate <=> N-Acetyl-L-glutamyl 5-phosphate + H+ + Nicotinamide adenine dinucleotide phosphate - reduced in the cytosol. N-acetyl-g-glutamyl-phosphate reductase (EC 1.2.1.38), encoded by k141_47_159. Rhea 21588, 21589; KEGG R03443; MetaNetX MNXR95530.
- N-Acetyl-L-glutamate 5-semialdehyde + H2O => Acetate + L-Glutamate 5-semialdehyde in the cytosol. N-acetylornithine deacetylase, encoded by k141_47_8. Rhea 30503, 30504; MetaNetX MNXR101860.
- 2-Oxoglutarate + Ornithine <=> L-Glutamate 5-semialdehyde + L-Glutamate in the cytosol. Ornithine transaminase (EC 2.6.1.13), encoded by k141_47_158. Rhea 25160, 25161; KEGG R00667; MetaNetX MNXR102220.
- ATP + L-Glutamate => ADP + L-Glutamate 5-phosphate in the cytosol. Glutamate 5-kinase (EC 2.7.2.11), encoded by k141_47_100 or k141_47_99. Rhea 14877, 14878; KEGG R00239; MetaNetX MNXR100277.
- L-Glutamate 5-phosphate + H+ + Nicotinamide adenine dinucleotide phosphate - reduced => L-Glutamate 5-semialdehyde + Nicotinamide adenine dinucleotide phosphate + Phosphate in the cytosol. Glutamate-5-semialdehyde dehydrogenase (EC 1.2.1.41), encoded by k141_47_99. Rhea 19541, 19542; KEGG R03313; MetaNetX MNXR99896.
- L-Glutamate 5-phosphate + H+ + Nicotinamide adenine dinucleotide - reduced => L-Glutamate 5-semialdehyde + Nicotinamide adenine dinucleotide + Phosphate in the cytosol. Glutamate 5 semialdehyde dehydrogenase (EC 1.2.1.41), encoded by k141_47_99. MetaNetX MNXR99898.
- H2O + Nicotinamide adenine dinucleotide + Succinic semialdehyde => 2 H+ + Nicotinamide adenine dinucleotide - reduced + Succinate in the cytosol. Succinate-semialdehyde dehydrogenase (NAD) (EC 1.2.1.16, 1.2.1.24), encoded by k141_92_88. Rhea 13217, 13218; KEGG R00713; MetaNetX MNXR104540.
- H2O + Nicotinamide adenine dinucleotide phosphate + Succinic semialdehyde => 2 H+ + Nicotinamide adenine dinucleotide phosphate - reduced + Succinate in the cytosol. Succinate-semialdehyde dehydrogenase (NADP) (EC 1.2.1.16, 1.2.1.79), encoded by k141_92_88. Rhea 13213, 13214; KEGG R00714; MetaNetX MNXR104541.
- N-Acetyl-L-glutamate + ATP => N-Acetyl-L-glutamyl 5-phosphate + ADP in the cytosol. Acetylglutamate kinase (EC 2.7.2.8), encoded by k141_92_348. Rhea 14629, 14630; KEGG R02649; MetaNetX MNXR95256.
- N2-Acetyl-L-ornithine + H2O => Acetate + Ornithine in the cytosol. Acetylornithine deacetylase (EC 3.5.1.14, 3.5.1.16), encoded by k141_47_8. Rhea 15941, 15942; KEGG R00669; MetaNetX MNXR95377.
- Carbamoyl phosphate + Ornithine <=> L-Citrulline + H+ + Phosphate in the cytosol. Ornithine carbamoyltransferase (EC 2.1.3.3), encoded by k141_47_98. Rhea 19513, 19514; KEGG R01398; MetaNetX MNXR102137.
- L-Aspartate + ATP + L-Citrulline => AMP + N(omega)-(L-Arginino)succinate + H+ + Diphosphate in the cytosol. Argininosuccinate synthase (EC 6.3.4.5), encoded by k141_47_114 or k141_47_160. Rhea 10932, 10933; KEGG R01954; MetaNetX MNXR138060.
- N(omega)-(L-Arginino)succinate <=> L-Arginine + Fumarate in the cytosol. Argininosuccinate lyase (EC 4.3.2.1), encoded by k141_47_114. Rhea 24020, 24021; KEGG R01086; MetaNetX MNXR138059.
- L-Arginine + H+ => Agmatine + CO2 in the cytosol. Arginine decarboxylase (EC 4.1.1.19), encoded by k141_92_347. Rhea 17641, 17642; KEGG R00566; MetaNetX MNXR95940.
- L-Arginine + Pyruvate <=> 2-Oxoarginine + L-Alanine in the cytosol. L Arginine pyruvate transaminase (EC 2.6.1.84), encoded by k141_81_32. Rhea 13833, 13834; KEGG R08197; MetaNetX MNXR96038.
- Ornithine <=> Ammonium + L-Proline in the cytosol. Ornithine cyclodeaminase (EC 4.3.1.12), no gene assigned. Rhea 24368, 24369; KEGG R00671; MetaNetX MNXR102218.
- Flavin adenine dinucleotide oxidized + L-Proline => 1-Pyrroline-5-carboxylate + Flavin adenine dinucleotide reduced + H+ in the cytosol. Proline dehydrogenase (EC 1.5.-.-, 1.5.99.8), encoded by k141_92_88. Rhea 26124, 26125; KEGG R10507; MetaNetX MNXR103187.
- 1-Pyrroline-5-carboxylate + 2 H2O + Nicotinamide adenine dinucleotide => L-Glutamate + H+ + Nicotinamide adenine dinucleotide - reduced in the cytosol. 1-pyrroline-5-carboxylate dehydrogenase (EC 1.2.1.88, 1.5.1.12), encoded by k141_92_88. Rhea 16417, 16418; KEGG R00707; MetaNetX MNXR102301.
- 1-Pyrroline-5-carboxylate + 2 H+ + Nicotinamide adenine dinucleotide phosphate - reduced => Nicotinamide adenine dinucleotide phosphate + L-Proline in the cytosol. Pyrroline-5-carboxylate reductase (EC 1.5.1.2), encoded by k141_47_157. Rhea 14109, 14110; KEGG R01251; MetaNetX MNXR102302.
- L-Proline + Ubiquinone-8 => 1-Pyrroline-5-carboxylate + H+ + Ubiquinol-8 in the cytosol. Proline dehydrogenase (q8), encoded by k141_92_88.
- 1-Pyrroline-5-carboxylate + 2 H+ + Nicotinamide adenine dinucleotide - reduced => Nicotinamide adenine dinucleotide + L-Proline in the cytosol. Pyrroline-5-carboxylate reductase(nadh) (EC 1.5.1.2, 1.5.99.8), encoded by k141_47_157. Rhea 14105, 14106; KEGG R01248; MetaNetX MNXR102303.
- H2O + L-Prolinylglycine => Glycine + L-Proline in the cytosol. Aminopeptidase (pro-gly), encoded by k141_14_6 or k141_30_59. Rhea 28799, 28800; MetaNetX MNXR95829.
- L-Arginine + H+ => Agmatine + CO2 in the periplasm. Arginine decarboxylase (EC 4.1.1.19), encoded by k141_92_347. Rhea 17641, 17642; KEGG R00566; MetaNetX MNXR95940.
- 2 ATP + L-Glutamine + H2O + Bicarbonate => 2 ADP + Carbamoyl phosphate + L-Glutamate + 2 H+ + Phosphate in the cytosol. Carbamoyl-phosphate synthase (glutamine-hydrolysing) (EC 6.3.5.5), encoded by k141_52_74 or k141_52_75 or (k141_16_29 and k141_52_74) or (k141_52_74 and k141_52_75). Rhea 18633, 18634; KEGG R00575; MetaNetX MNXR96485.
- 5-Methylthio-D-ribose + ATP => 5-Methylthio-5-deoxy-D-ribose 1-phosphate + ADP + H+ in the cytosol. 5-methylthioribose kinase (EC 2.7.1.100), no gene assigned. Rhea 22312, 22313; KEGG R04143; MetaNetX MNXR101760.
- 5-Methylthio-5-deoxy-D-ribose 1-phosphate <=> 5-Methylthio-5-deoxy-D-ribulose 1-phosphate in the cytosol. 5-methylthioribose-1-phosphate isomerase (EC 5.3.1.23), no gene assigned. Rhea 19989, 19990; KEGG R04420; MetaNetX MNXR101759.
- 5-Methylthio-5-deoxy-D-ribulose 1-phosphate => 2,3-diketo-5-methylthio-1-phosphopentane + H2O in the cytosol. 5-Methylthio-5-deoxy-D-ribulose 1-phosphate dehydratase (EC 4.2.1.109), no gene assigned. Rhea 15549, 15550; KEGG R07392; MetaNetX MNXR125830.
- 2-Oxoglutarate + Putrescine => 4-Aminobutanal + L-Glutamate in the cytosol. Putrescine Transaminase (EC 2.6.1.29, 2.6.1.82), encoded by k141_47_158. Rhea 23816, 23817; KEGG R01155; MetaNetX MNXR103337.
- 2-Oxoglutarate + L erythro 4 Hydroxyglutamate => 4 Hydroxy 2 oxoglutarate + L-Glutamate in the cytosol. L erythro 4 Hydroxyglutamate2 oxoglutarate aminotransferase (EC 2.6.1.23), encoded by k141_63_100 or k141_81_32. MetaNetX MNXR97908.
- L 1 Pyrroline 3 hydroxy 5 carboxylate + 2 H+ + Nicotinamide adenine dinucleotide - reduced => Trans 4 Hydroxy L proline + Nicotinamide adenine dinucleotide in the cytosol. L hydroxyproline reductase  NAD (EC 1.5.1.12, 1.5.1.2), encoded by k141_47_157. KEGG R03291; MetaNetX MNXR100698.
- L 1 Pyrroline 3 hydroxy 5 carboxylate + 2 H+ + Nicotinamide adenine dinucleotide phosphate - reduced <=> Trans 4 Hydroxy L proline + Nicotinamide adenine dinucleotide phosphate in the cytosol. L hydroxyproline reductase  NADP (EC 1.5.1.12, 1.5.1.2), encoded by k141_47_157. KEGG R03293; MetaNetX MNXR100699.
- Trans 4 Hydroxy L proline + Nicotinamide adenine dinucleotide <=> L 1 Pyrroline 3 hydroxy 5 carboxylate + 2 H+ + Nicotinamide adenine dinucleotide - reduced in the cytosol. Trans-4-Hydroxy-L-proline:NAD+ 5-oxidoreductase Arginine and proline metabolism EC:1.5.1.2 (EC 1.5.1.12), encoded by k141_92_88. KEGG R03291; MetaNetX MNXR100698.
- L 1 Pyrroline 3 hydroxy 5 carboxylate + 2 H2O + Nicotinamide adenine dinucleotide => L erythro 4 Hydroxyglutamate + H+ + Nicotinamide adenine dinucleotide - reduced in the cytosol. L-1-pyrroline-3-hydroxy-5-carboxylate dehydrogenase (EC 1.2.1.88, 1.5.1.12), encoded by k141_92_88. Rhea 31155, 31156; KEGG R04444; MetaNetX MNXR102616.
- L 1 Pyrroline 3 hydroxy 5 carboxylate + 2 H2O + Nicotinamide adenine dinucleotide phosphate => L erythro 4 Hydroxyglutamate + H+ + Nicotinamide adenine dinucleotide phosphate - reduced in the cytosol. PY5CDHE, encoded by k141_92_88.